Cell wall biosynthesis in Escherichia coli 2875000
Subsystem of AGORA2 Escherichia coli 2875000, a genome-scale metabolic model of Escherichia coli 2875000, version 2.01. It holds 39 reactions and 37 genes.

- CMP + 2 H+ + Plasmenylethanolamine <-> 1-Alkenyl-2-acylglycerol + CDP-ethanolamine(1-) in the cytosol. R07384, encoded by EC2875000_RS22025 or WP_000964131.1.
- Ethanolamine -> Acetaldehyde + Ammonium in the cytosol. Ethanolamine ammonia-lyase (EC 4.3.1.7), encoded by (WP_000769961.1 or EC2875000_RS10425) or (WP_001703518.1 or EC2875000_RS10430) or (WP_000423750.1 or EC2875000_RS16660).
- Ethanolamine + phosphate -> (2-Aminoethyl)phosphonate + Hydrogen peroxide in the cytosol. Ethanolamine phosphorylase (EC 4.99.1.-), encoded by EC2875000_RS05300.
- Acetyl-CoA + D-Glucosamine 1-phosphate -> N-Acetyl-D-glucosamine 1-phosphate + CoA + H+ in the cytosol. glucosamine-1-phosphate N-acetyltransferase (EC 2.3.1.157), encoded by 1116035.3.4318_5_4.peg.
- ATP + Ammonium + Undecaprenyl-diphospho-N-acetylmuramoyl-(N-acetylglucosamine)-L-alanyl-D-glutamyl-L-lysyl-D-alanyl-D-alanine -> ADP + H+ + phosphate + Undecaprenyl-diphospho-N-acetylmuramoyl-(N-acetylglucosamine)-L-alanyl-D-glutaminyl-L-lysyl-D-alanyl-D-alanine in the cytosol. glutamine synthetase (uaaAgld) (EC 6.3.1.2), encoded by EC2875000_RS02760.
- 3-hydroxyadipyl-CoA + NAD+ -> 2 H+ + NADH + 3-Oxoadipyl-CoA in the cytosol. 3-hydroxybutyryl-CoA dehydrogenase (EC 1.1.1.157), no gene assigned.
- Glycerol 3-phosphate + fa6coa,Iso-C16:0 CoA Isohexadecanoyl-CoA <-> 1-hexadecanoyl-sn-glycerol 3-phosphate + CoA in the cytosol. Hexadecanoyl(palmitoyl)-glycerol-3-phosphate O-acyltransferase, encoded by (WP_001272796.1 or EC2875000_RS01940) or (EC2875000_RS17030 and EC2875000_RS06630).
- D-Glucosamine 1-phosphate <-> D-Glucosamine 6-phosphate in the cytosol. phosphoglucosamine mutase (EC 5.4.2.10), encoded by 1116035.3.3760_3.peg.
- Glycerol 3-phosphate + Stearoyl-CoA (n-C18:0CoA) -> 1-octadecanoyl-sn-glycerol 3-phosphate + CoA in the cytosol. Stearoyl-glycerol-3-phosphate O-acyltransferase, encoded by (EC2875000_RS01940 or WP_001272796.1) or (EC2875000_RS17030 and EC2875000_RS06630).
- Glycerol 3-phosphate + Tetradecanoyl-CoA (n-C14:0CoA) <-> 1-tetradecanoyl-sn-glycerol 3-phosphate + CoA in the cytosol. Tetradecanoyl-CoA(myristoyl)-glycerol-3-phosphate O-acyltransferase, encoded by (WP_001272796.1 or EC2875000_RS01940) or (EC2875000_RS06630 and EC2875000_RS17030).
- dTDP-4-dehydro-6-deoxy-alpha-D-glucose(2-) + L-glutamate -> 2-Oxoglutarate + dTDP-4-amino-4,6-dideoxy-D-galactose in the cytosol. dTDP-4-amino-4,6-dideoxy-D-glucose transaminase (EC 2.6.1.59), encoded by EC2875000_RS03125.
- Acetyl-CoA + dTDP-4-amino-4,6-dideoxy-D-galactose -> CoA + dTDP-4-acetamido-4,6-dideoxy-D-galactose + H+ in the cytosol. dTDP-4-amino-4,6-dideoxy-D-glucose acetyltransferase (EC 2.3.1.210), encoded by EC2875000_RS03130.
- dTDP-4-dehydro-6-deoxy-alpha-D-glucose(2-) -> dTDP-4-dehydro-6-deoxy-L-mannose(2-) in the cytosol. DTDP-4-Dehydrorhamnose 3, 5-Epimerase (EC 5.1.3.13), no gene assigned.
- Myristoyllipoteichoic acid (n=24), linked, unsubstituted + 24 UDP-N-acetyl-alpha-D-glucosamine(2-) <-> 24 H+ + Myristoyllipoteichoic acid (n=24), linked, N-acetyl-D-glucosamine + 24 UDP in the cytosol. myristoyl-lipoteichoic acid synthesis (n=24), linked, N-acetylglucosamine substituted (EC 2.7.8.-), encoded by EC2875000_RS03160.
- Palmitoyllipoteichoic acid (n=24), linked, unsubstituted + 24 UDP-N-acetyl-alpha-D-glucosamine(2-) <-> 24 H+ + Palmitoyllipoteichoic acid (n=24), linked, N-acetyl-D-glucosamine + 24 UDP in the cytosol. palmitoyl-lipoteichoic acid synthesis (n=24), linked, N-acetylglucosamine substituted (EC 2.7.8.-), encoded by EC2875000_RS03160.
- Stearoyllipoteichoic acid (n=24), linked, unsubstituted + 24 UDP-N-acetyl-alpha-D-glucosamine(2-) <-> 24 H+ + Stearoyllipoteichoic acid (n=24), linked, N-acetyl-D-glucosamine + 24 UDP in the cytosol. stearoyl-lipoteichoic acid synthesis (n=24), linked, N-acetylglucosamine substituted (EC 2.7.8.-), encoded by EC2875000_RS03160.
- Anteisopentadecanoyllipoteichoic acid (n=24), linked, unsubstituted + 24 UDP-N-acetyl-alpha-D-glucosamine(2-) <-> Anteisopentadecanoyllipoteichoic acid (n=24), linked, N-acetyl-D-glucosamine + 24 H+ + 24 UDP in the cytosol. anteisopentadecanoyl-lipoteichoic acid synthesis (n=24), linked, N-acetylglucosamine substituted (EC 2.7.8.-), encoded by EC2875000_RS03160.
- Anteisoheptadecanoyllipoteichoic acid (n=24), linked, unsubstituted + 24 UDP-N-acetyl-alpha-D-glucosamine(2-) <-> Anteisoheptadecanoyllipoteichoic acid (n=24), linked, N-acetyl-D-glucosamine + 24 H+ + 24 UDP in the cytosol. anteisoheptadecanoyl-lipoteichoic acid synthesis (n=24), linked, N-acetylglucosamine substituted (EC 2.7.8.-), encoded by EC2875000_RS03160.
- Isotetradecanoyllipoteichoic acid (n=24), linked, unsubstituted + 24 UDP-N-acetyl-alpha-D-glucosamine(2-) <-> 24 H+ + Isotetradecanoyllipoteichoic acid (n=24), linked, N-acetyl-D-glucosamine + 24 UDP in the cytosol. isotetradecanoyl-lipoteichoic acid synthesis (n=24), linked, N-acetylglucosamine substituted (EC 2.7.8.-), encoded by EC2875000_RS03160.
- Isopentadecanoyllipoteichoic acid (n=24), linked, unsubstituted + 24 UDP-N-acetyl-alpha-D-glucosamine(2-) <-> 24 H+ + Isopentadecanoyllipoteichoic acid (n=24), linked, N-acetyl-D-glucosamine + 24 UDP in the cytosol. isopentadecanoyl-lipoteichoic acid synthesis (n=24), linked, N-acetylglucosamine substituted (EC 2.7.8.-), encoded by EC2875000_RS03160.
- Isohexadecanoyllipoteichoic acid (n=24), linked, unsubstituted + 24 UDP-N-acetyl-alpha-D-glucosamine(2-) <-> 24 H+ + Isohexadecanoyllipoteichoic acid (n=24), linked, N-acetyl-D-glucosamine + 24 UDP in the cytosol. isohexadecanoyl-lipoteichoic acid synthesis (n=24), linked, N-acetylglucosamine substituted (EC 2.7.8.-), encoded by EC2875000_RS03160.
- Isoheptadecanoyllipoteichoic acid (n=24), linked, unsubstituted + 24 UDP-N-acetyl-alpha-D-glucosamine(2-) <-> 24 H+ + Isoheptadecanoyllipoteichoic acid (n=24), linked, N-acetyl-D-glucosamine + 24 UDP in the cytosol. isoheptadecanoyl-lipoteichoic acid synthesis (n=24), linked, N-acetylglucosamine substituted (EC 2.7.8.-), encoded by EC2875000_RS03160.
- H+ + NADPH + UDP-N-acetyl-3-O-(1-carboxyvinyl)-D-glucosamine -> NADP+ + UDP-N-acetylmuramate in the cytosol. UDP-N-acetylenolpyruvoylglucosamine reductase (EC 1.1.1.158), encoded by WP_001016695.1 or EC2875000_RS05485.
- L-alanine + ATP + UDP-N-acetylmuramate -> ADP + H+ + phosphate + UDP-N-acetylmuramoyl-L-alanine in the cytosol. UDP-N-acetylmuramoyl-L-alanine synthetase (EC 6.3.2.8), encoded by EC2875000_RS22005 or (WP_000919231.1 or WP_000044868.1).
- ATP + D-Glutamate + UDP-N-acetylmuramoyl-L-alanine -> ADP + H+ + phosphate + UDP-N-acetylmuramoyl-L-alanyl-D-glutamate in the cytosol. UDP-N-acetylmuramoyl-L-alanyl-D-glutamate synthetase (EC 6.3.2.9), encoded by EC2875000_RS22020.
- ATP + L-lysine + UDP-N-acetylmuramoyl-L-alanyl-D-glutamate <-> ADP + H+ + phosphate + UDP-N-acetylmuramoyl-L-alanyl-alpha-D-glutamyl-L-lysine in the cytosol. UDP-N-acetylmuramoyl-L-alanyl-D-glutamate:L-lysine ligase, encoded by WP_001392616.1 or EC2875000_RS07930.
- meso-2,6-Diaminoheptanedioate + ATP + UDP-N-acetylmuramoyl-L-alanyl-D-glutamate -> ADP + H+ + phosphate + UDP-N-acetylmuramoyl-L-alanyl-D-gamma-glutamyl-meso-2,6-diaminopimelate in the cytosol. UDP-N-acetylmuramoyl-L-alanyl-D-glutamyl-meso-2,6-diaminopimelate synthetase (EC 6.3.2.13), encoded by EC2875000_RS22035.
- D-Alanyl-D-alanine + ATP + UDP-N-acetylmuramoyl-L-alanyl-D-gamma-glutamyl-meso-2,6-diaminopimelate -> ADP + H+ + phosphate + UDP-N-acetylmuramoyl-L-alanyl-D-glutamyl-meso-2,6-diaminopimeloyl-D-alanyl-D-alanine in the cytosol. UDP-N-acetylmuramoyl-L-alanyl-D-glutamyl-meso-2,6-diaminopimeloyl-D-alanyl-D-alanine synthetase (EC 6.3.2.15), no gene assigned.
- Undecaprenyl phosphate + UDP-N-acetylmuramoyl-L-alanyl-D-glutamyl-meso-2,6-diaminopimeloyl-D-alanyl-D-alanine -> Undecaprenyl-diphospho-N-acetylmuramoyl-L-alanyl-D-glutamyl-meso-2,6-diaminopimeloyl-D-alanyl-D-alanine + UMP in the cytosol. phospho-N-acetylmuramoyl-pentapeptide-transferase (meso-2,6-diaminopimelate) (EC 2.7.8.13), encoded by EC2875000_RS22025 or WP_000964131.1.
- UDP-N-acetyl-alpha-D-glucosamine(2-) + Undecaprenyl-diphospho-N-acetylmuramoyl-L-alanyl-D-glutamyl-meso-2,6-diaminopimeloyl-D-alanyl-D-alanine -> H+ + Undecaprenyl-diphospho-N-acetylmuramoyl-(N-acetylglucosamine)-L-ala-D-glu-meso-2,6-diaminopimeloyl-D-ala-D-ala + UDP in the cytosol. UDP-N-acetylglucosamine-N-acetylmuramyl-(pentapeptide)pyrophosphoryl-undecaprenol N-acetylglucosamine transferase (EC 2.4.1.227), encoded by EC2875000_RS22010 or WP_000016559.1.
- ATP + Ammonium + Undecaprenyl-diphospho-N-acetylmuramoyl-(N-acetylglucosamine)-L-ala-D-glu-meso-2,6-diaminopimeloyl-D-ala-D-ala -> ADP + H+ + phosphate + Undecaprenyl-diphospho-N-acetylmuramoyl-(N-acetylglucosamine)-L-alanyl-D-glutaminyl-meso-2,6-diaminopimeloyl-D-alanyl-D-alanine in the cytosol. glutamine synthetase (uaagmda) (EC 6.3.1.2), encoded by EC2875000_RS02760.
- Peptidoglycan polymer (n-1 subunits) + H+ + Undecaprenyl-diphospho-N-acetylmuramoyl-(N-acetylglucosamine)-L-ala-D-glu-meso-2,6-diaminopimeloyl-D-ala-D-ala -> Peptidoglycan polymer (n subunits) + CO2 + Undecaprenyl diphosphate in the cytosol. Peptidoglycan subunit synthesis, encoded by EC2875000_RS21730 or EC2875000_RS05180.
- H2O + Undecaprenyl diphosphate -> H+ + phosphate + Undecaprenyl phosphate in the cytosol. undecaprenyl-diphosphatase (EC 3.6.1.27), encoded by WP_000892317.1 or EC2875000_RS06640 or WP_001305111.1.
- UDP-N-acetyl-alpha-D-glucosamine(2-) + Undecaprenyl phosphate -> UMP + Undecaprenyl diphospho N-acetyl-glucosamine in the cytosol. UDP-N-acetylglucosamine:undecaprenylphosphate N-acetylglucosamine -1-phosphate transferase (EC 2.7.8.33), encoded by EC2875000_RS03160.
- UDP-N-acetylmuramoyl-L-alanyl-gamma-D-glutamyl-L-lysyl-D-alanyl-D-alanine + Undecaprenyl phosphate -> Undecaprenyl-diphospho-N-acetylmuramoyl-L-alanyl-gamma-D-glutamyl-L-lysyl-D-alanyl-D-alanine + UMP in the cytosol. phospho-N-acetylmuramoyl-pentapeptide-transferase (gamma-glutamate) (EC 2.7.8.13), encoded by WP_000964131.1 or EC2875000_RS22025.
- Undecaprenyl-diphospho-N-acetylmuramoyl-L-alanyl-gamma-D-glutamyl-L-lysyl-D-alanyl-D-alanine + UDP-N-acetyl-alpha-D-glucosamine(2-) -> H+ + Undecaprenyl-diphospho-N-acetylmuramoyl-(N-acetylglucosamine)-L-alanyl-gamma-D-glutamyl-L-lysyl-D-alanyl-D-alanine + UDP in the cytosol. UDP-N-acetylglucosamine-N-acetylmuramyl-(pentapeptide)pyrophosphoryl-undecaprenol N-acetylglucosamine transferase (EC 2.4.1.227), encoded by WP_000016559.1 or EC2875000_RS22010.
- ATP + Ammonium + Undecaprenyl-diphospho-N-acetylmuramoyl-(N-acetylglucosamine)-L-alanyl-gamma-D-glutamyl-L-lysyl-D-alanyl-D-alanine -> ADP + H+ + phosphate + Undecaprenyl-diphospho-N-acetylmuramoyl-(N-acetylglucosamine)-L-alanyl-D-isoglutaminyl-L-lysyl-D-alanyl-D-alanine in the cytosol. glutamine synthetase (uaaGgla) (EC 6.3.1.2), encoded by EC2875000_RS02760.
- Farnesyl diphosphate + 8 Isopentenyl diphosphate -> 8 Diphosphate + Undecaprenyl diphosphate in the cytosol. Undecaprenyl diphosphate synthase (EC 2.5.1.31), encoded by EC2875000_RS21615.
- 2-Octaprenyl-6-methoxy-1,4-benzoquinone + S-Adenosyl-L-methionine -> 2-Octaprenyl-3-methyl-6-methoxy-1,4-benzoquinone + S-Adenosyl-L-homocysteine + H+ in the cytosol. URFGTT (EC 2.1.1.-), encoded by 1116035.3.4410_13.peg.